Nicotinate and nicotinamide metabolism in Clostridium sp. BNL1100
Subsystem of Path2Models BMID000000140403, a genome-scale metabolic model of Clostridium sp. BNL1100. It holds 21 reactions and 19 genes.
The model assigns no subsystems; reactions are grouped by the KEGG pathway of their KEGG reaction, so a group may be only a fragment of its pathway. Arrows are two-way because the pipeline did not curate directions.

- H(+) + hydrogen peroxide + Iminoaspartate ⇌ dioxygen + L-aspartate(1-) in the intracellular. L-aspartate:oxygen oxidoreductase (EC 1.4.3.16), encoded by Clo1100_4099 or MetaCyc_GJVM_4095_MONOMER.
- H(+) + H(+) + Iminoaspartate + NADPH ⇌ L-aspartate(1-) + NADP(+) in the intracellular. L-aspartate:NADP+ oxidoreductase (deaminating) (EC 1.4.1.21), encoded by Clo1100_4099.
- H(+) + H(+) + NADH(2-) + Iminoaspartate ⇌ L-aspartate(1-) + NAD(+) in the intracellular. L-aspartate:NAD+ oxidoreductase (deaminating) (EC 1.4.1.21), encoded by Clo1100_4099.
- H2O + ATP + deamido-NAD(2-) + L-glutamine zwitterion ⇌ H(+) + diphosphate(3-) + AMP + NAD(+) + L-glutamate in the intracellular. Deamido-NAD+:L-glutamine amido-ligase (AMP-forming) (EC 6.3.1.5, 6.3.5.1), encoded by Clo1100_2853 or MetaCyc_GJVM_2851_MONOMER.
- H2O + NAD(+) ⇌ 2 H(+) + AMP + beta-nicotinamide D-ribonucleotide in the intracellular. NAD+ phosphohydrolase (EC 3.6.1.22, 3.6.1.9, 6.5.1.2), encoded by Clo1100_3704 or MetaCyc_GJVM_687_MONOMER.
- H(+) + ATP + beta-nicotinamide D-ribonucleotide ⇌ diphosphate(3-) + NAD(+) in the intracellular. ATP:nicotinamide-nucleotide adenylyltransferase (EC 2.7.7.1, 2.7.7.18), encoded by Clo1100_1048 or MetaCyc_GJVM_1046_MONOMER.
- H(+) + NADP(+) + ADP ⇌ ATP + NAD(+) in the intracellular. ATP:NAD+ 2'-phosphotransferase (EC 2.7.1.23), encoded by Clo1100_2238.
- H(+) + diphosphate(3-) + AMP + NAD(+) ⇌ NH4(+) + ATP + deamido-NAD(2-) in the intracellular. deamido-NAD+:ammonia ligase (AMP-forming) (EC 6.3.1.5, 6.3.5.1), encoded by Clo1100_2853 or MetaCyc_GJVM_2851_MONOMER.
- H2O + deamido-NAD(2-) ⇌ 2 H(+) + AMP + nicotinate beta-D-ribonucleotide in the intracellular. Deamino-NAD+ nucleotidohydrolase (EC 3.6.1.22, 3.6.1.9), encoded by Clo1100_3704.
- 2 H(+) + 5-phosphoribosyl diphosphate + quinolinate(2-) ⇌ diphosphate(3-) + CO(2) + nicotinate beta-D-ribonucleotide in the intracellular. Nicotinate-nucleotide:pyrophosphate phosphoribosyltransferase (carboxylating) (EC 2.4.2.19), encoded by Clo1100_4098 or MetaCyc_GJVM_4094_MONOMER.
- nicotinate beta-D-ribonucleotide + H2O ⇌ beta-D-ribosylnicotinate + phosphate in the intracellular. Nicotinate D-ribonucleotide phosphohydrolase (EC 3.1.3.5), encoded by Clo1100_2133.
- H(+) + nicotinate + alpha-D-ribose 1-phosphate(2-) ⇌ beta-D-ribosylnicotinate + phosphate in the intracellular. Nicotinate D-ribonucleoside:orthophosphate ribosyltransferase (EC 2.4.2.1), encoded by Clo1100_3970.
- H(+) + nicotinate beta-D-ribonucleotide + ATP ⇌ diphosphate(3-) + deamido-NAD(2-) in the intracellular. ATP:nicotinamide-nucleotide adenylyltransferase (EC 2.7.7.1, 2.7.7.18), encoded by Clo1100_1048 or MetaCyc_GJVM_1046_MONOMER.
- H(+) + nicotinate + 5-phosphoribosyl diphosphate ⇌ diphosphate(3-) + nicotinate beta-D-ribonucleotide in the intracellular. Nicotinate D-ribonucleotide:diphosphate phosphoribosyltransferase (EC 2.4.2.11), encoded by Clo1100_3736 or MetaCyc_GJVM_3732_MONOMER.
- H2O + nicotinamide ⇌ NH4(+) + nicotinate in the intracellular. Nicotinamide amidohydrolase (EC 3.5.1.19), encoded by MetaCyc_GJVM_2489_MONOMER.
- NADPH + NAD(+) ⇌ NADH(2-) + NADP(+) in the intracellular. NADPH:NAD+ oxidoreductase (EC 1.6.1.1, 1.6.1.2), encoded by Clo1100_2238.
- H2O + NADP(+) ⇌ NAD(+) + phosphate in the intracellular. NADP+ 2'-phosphohydrolase (EC 3.1.3.-), no gene assigned.
- H2O + beta-nicotinamide D-ribonucleotide ⇌ beta-nicotinamide D-riboside + phosphate in the intracellular. Nicotinamide ribonucleotide phosphohydrolase (EC 3.1.3.5), encoded by Clo1100_2133 or MetaCyc_GJVM_687_MONOMER or MetaCyc_GJVM_2881_MONOMER.
- H(+) + nicotinamide + alpha-D-ribose 1-phosphate(2-) ⇌ beta-nicotinamide D-riboside + phosphate in the intracellular. N-Ribosylnicotinamide:orthophosphate ribosyltransferase (EC 2.4.2.1), encoded by Clo1100_3970.
- H(+) + beta-nicotinamide D-ribonucleotide + ADP ⇌ beta-nicotinamide D-riboside + ATP in the intracellular. ATP:N-ribosylnicotinamide 5'-phosphotransferase (EC 2.7.1.22), no gene assigned.
- Iminoaspartate + glycerone phosphate ⇌ 2 H2O + quinolinate(2-) + phosphate in the intracellular. glycerone phosphate:iminosuccinate alkyltransferase (cyclizing) (EC 2.5.1.72), encoded by Clo1100_4100 or MetaCyc_GJVM_4096_MONOMER.